# Vitamin B6 metabolism - Pseudomonas solani PSBB082
KEGG pathway psob00750
Organism: Pseudomonas solani PSBB082 (Prokaryotes > Bacteria > other Gammaproteobacteria > Pseudomonas)
Genes are placed on KEGG's reference pathway by orthology. The organism may not use every step.
Only part of this genome's gene assignments is listed here.
Class: Metabolism > Metabolism of cofactors and vitamins

[Pyridoxal phosphate biosynthesis, erythrose-4P => pyridoxal-P (module M00124, partly present)]
Step 1: D-Erythrose 4-phosphate <=> 4-Phospho-D-erythronate. D-Erythrose 4-phosphate + NAD+ + H2O <=> 4-Phospho-D-erythronate + NADH + H+ (R01825, EC 1.2.1.72). Catalysed by D-erythrose 4-phosphate dehydrogenase: epd (ACSC9U_27885).
Step 2: 4-Phospho-D-erythronate <=> 2-Oxo-3-hydroxy-4-phosphobutanoate. Reaction R04210.
Step 3: 2-Oxo-3-hydroxy-4-phosphobutanoate <=> O-Phospho-4-hydroxy-L-threonine. O-Phospho-4-hydroxy-L-threonine + 2-Oxoglutarate <=> 2-Oxo-3-hydroxy-4-phosphobutanoate + L-Glutamate (R05085, EC 2.6.1.52). Catalysed by phosphoserine aminotransferase: serC (ACSC9U_17140).
Step 4: O-Phospho-4-hydroxy-L-threonine => 2-Amino-3-oxo-4-phosphonooxybutyrate. O-Phospho-4-hydroxy-L-threonine + NAD+ <=> 2-Amino-3-oxo-4-phosphonooxybutyrate + NADH + H+ (R05681, EC 1.1.1.262). Catalysed by 4-hydroxythreonine-4-phosphate dehydrogenase: pdxA (ACSC9U_28755).
Step 5: 2-Amino-3-oxo-4-phosphonooxybutyrate => 3-Amino-2-oxopropyl phosphate. 2-Amino-3-oxo-4-phosphonooxybutyrate <=> 3-Amino-2-oxopropyl phosphate + CO2 (R07406, EC 1.1.1.262). Catalysed by 4-hydroxythreonine-4-phosphate dehydrogenase: pdxA.
Step 6: 3-Amino-2-oxopropyl phosphate => Pyridoxine phosphate. Reaction R05838.
Step 7: Pyridoxine phosphate => Pyridoxal phosphate. Reaction R00278.
